Transport, extracellular in an organism or community that the file does not name
Subsystem of SRR9274592.asm1 (Gibbons-Lab/2021_microbiome_course_data), a genome-scale metabolic model of an organism or community that the file does not name. It holds 42 reactions and 32 genes.
The model file names no subsystems; reactions are grouped by the subsystem or pathway that their identifiers have in BiGG, VMH, KEGG or MetaCyc, so a group may be only a fragment of its pathway.

reaction | equation | compartment | EC | gene rule | PMID
L arabinitol transport via passive diffusion | L Arabinitol [extracellular space] <-> L Arabinitol [cytosol] | several | - | - | -
Acetaldehyde reversible transport | Acetaldehyde [extracellular space] <-> Acetaldehyde [cytosol] | several | - | none (spontaneous) | -
L alanine reversible transport via proton symport | L-Alanine [extracellular space] + H+ [extracellular space] -> L-Alanine [cytosol] + H+ [cytosol] | several | - | k141_139_30 | -
Alanine-Sodium symporter | L-Alanine [extracellular space] + Sodium [extracellular space] -> L-Alanine [cytosol] + Sodium [cytosol] | several | - | k141_139_30 or k141_88_268 | -
L-asparagine transport in via sodium symport | L-Asparagine [extracellular space] + Sodium [extracellular space] -> L-Asparagine [cytosol] + Sodium [cytosol] | several | - | k141_88_268 | -
Benzoate transport (diffusion) | Benzoate [extracellular space] <-> Benzoate [cytosol] | several | - | none (spontaneous) | -
CAATPS | ATP [cytosol] + 2 Calcium [cytosol] + H2O [cytosol] -> ADP [cytosol] + 2 Calcium [extracellular space] + H+ [extracellular space] + Phosphate [cytosol] | several | - | k141_61_142 | -
CO2 transporter via diffusion | CO2 [extracellular space] <-> CO2 [cytosol] | several | - | none (spontaneous) | -
Deoxyribose transport via ABC system | ATP [cytosol] + Deoxyribose [extracellular space] + H2O [cytosol] -> ADP [cytosol] + Deoxyribose [cytosol] + H+ [cytosol] + Phosphate [cytosol] | several | - | k141_88_29 | -
D lactate transport via proton symport | H+ [extracellular space] + D-Lactate [extracellular space] -> H+ [cytosol] + D-Lactate [cytosol] | several | - | k141_20_72 | -
Iron  II  transport | Fe2+ [extracellular space] -> Fe2+ [cytosol] | several | - | k141_139_38 or k141_146_75 or k141_35_131 or k141_88_38 | -
Glycoaldehydye reversible transport | Glycolaldehyde [extracellular space] <-> Glycolaldehyde [cytosol] | several | - | - | -
D-glucose transport in via proton symport | D-Glucose [extracellular space] + H+ [extracellular space] -> D-Glucose [cytosol] + H+ [cytosol] | several | - | k141_85_72 or k141_88_244 | -
Glyceraldehyde facilitated diffusion | D-Glyceraldehyde [extracellular space] <-> D-Glyceraldehyde [cytosol] | several | - | k141_39_75 | -
Glycolate transport via diffusion | Glycolate [extracellular space] <-> Glycolate [cytosol] | several | - | - | -
Glycolate transport via proton symport, reversible | Glycolate [extracellular space] + H+ [extracellular space] -> Glycolate [cytosol] + H+ [cytosol] | several | - | k141_20_72 | -
Glycerol transport via channel | Glycerol [cytosol] <-> Glycerol [extracellular space] | several | - | k141_39_75 or k141_48_31 | -
Glycine reversible transport via proton symport | Glycine [extracellular space] + H+ [extracellular space] -> Glycine [cytosol] + H+ [cytosol] | several | - | k141_139_30 | -
Glycine transport via sodium symport | Glycine [extracellular space] + Sodium [extracellular space] -> Glycine [cytosol] + Sodium [cytosol] | several | - | k141_88_268 | -
Guanine transport | Guanine [extracellular space] <-> Guanine [cytosol] | several | - | k141_36_59 | -
H2O transport via diffusion | H2O [extracellular space] <-> H2O [cytosol] | several | - | k141_39_75 or k141_47_137 or k141_48_31 or k141_85_72 (can also be spontaneous) | -
HMR 9638 | 4-Aminobutanal [cytosol] <-> 4-Aminobutanal [extracellular space] | several | - | - | -
Potassium reversible transport  via proton symport | H+ [extracellular space] + Potassium [extracellular space] -> H+ [cytosol] + Potassium [cytosol] | several | - | k141_35_109 or (k141_35_109 and k141_95_67) | -
Lactose transport via proton symport | H+ [extracellular space] + Lactose [extracellular space] -> H+ [cytosol] + Lactose [cytosol] | several | - | - | -
L lactate reversible transport via proton symport | H+ [extracellular space] + L-Lactate [extracellular space] -> H+ [cytosol] + L-Lactate [cytosol] | several | - | k141_20_72 | -
D mannose transport in via proton symport | H+ [extracellular space] + D-Mannose [extracellular space] -> H+ [cytosol] + D-Mannose [cytosol] | several | - | k141_124_15 or k141_144_54 or k141_88_234 | -
Sodium transport (uniport) | Sodium [extracellular space] -> Sodium [cytosol] | several | - | k141_85_59 or k141_85_72 | -
Sodium proton antiporter  HNA is 11 | H+ [extracellular space] + Sodium [cytosol] -> H+ [cytosol] + Sodium [extracellular space] | several | - | k141_148_340 or k141_31_63 or k141_35_32 or k141_39_134 | -
Ammonia reversible transport | Ammonium [extracellular space] <-> Ammonium [cytosol] | several | - | k141_95_59 | -
NO transport (diffusion) | Nitric oxide [extracellular space] <-> Nitric oxide [cytosol] | several | - | - | -
Octadecenoate  n C181  transport in via uniport | Octadecenoate (n-C18:1) [extracellular space] <-> Octadecenoate (n-C18:1) [cytosol] | several | - | - | -
Phenylacetaldehyde transport  extracellular | Phenylacetaldehyde [cytosol] <-> Phenylacetaldehyde [extracellular space] | several | - | - | -
Heme transport | Protoheme [extracellular space] <-> Protoheme [cytosol] | several | - | - | -
Phosphate reversible transport via symport | H+ [extracellular space] + Phosphate [extracellular space] -> H+ [cytosol] + Phosphate [cytosol] | several | - | k141_35_78 or k141_60_60 | -
L proline reversible transport via proton symport | H+ [extracellular space] + L-Proline [extracellular space] -> H+ [cytosol] + L-Proline [cytosol] | several | - | k141_39_160 | -
Na+/Proline-L symporter | Sodium [extracellular space] + L-Proline [extracellular space] -> Sodium [cytosol] + L-Proline [cytosol] | several | - | k141_85_59 | -
Spermidine transport in via proton antiport | H+ [extracellular space] + Spermidine [cytosol] -> H+ [cytosol] + Spermidine [extracellular space] | several | - | - | -
Succinate transport via proton symport | H+ [extracellular space] + Succinate [extracellular space] -> H+ [cytosol] + Succinate [cytosol] | several | - | k141_127_69 | -
Thymine reversible transport via facilated diffusion | Thymine [extracellular space] <-> Thymine [cytosol] | several | - | k141_36_59 | -
Uracil transport via facilated diffusion | Uracil [extracellular space] <-> Uracil [cytosol] | several | - | k141_148_202 or k141_36_59 | -
Urea transport via facilitate diffusion | Urea [extracellular space] <-> Urea [cytosol] | several | - | k141_39_75 or k141_48_31 or k141_85_59 or k141_85_72 | -
D xylose reversible transport | D-Xylose [extracellular space] <-> D-Xylose [cytosol] | several | - | k141_148_46 | -